Organism: Fusobacterium periodonticum 2_1_31
Category: Metabolite Pathway / Metabolic
Propagated by homology from SMP0002093

Summary
NAD kinase is required for converting NAD to NADP in various organisms such as groups of archaea, eubacteria and eukaryotes. For example, NAD kinase has shown its important role for the growth in Salmonella enterica and the importance in E.coli. NADP can be converted back to NAD via facilitation of alkaline phosphatase with water (hydroxylation).

Pathway: NAD Phosphorylation and Dephosphorylation (SMP0357253)